Folate biosynthesis in Idiomarina loihiensis L2TR
Subsystem of KBase model GCF_000008465.1, a genome-scale metabolic model of Idiomarina loihiensis L2TR. It holds 15 reactions and 11 genes.
The model file names no subsystems; reactions are grouped by the subsystem or pathway that their identifiers have in BiGG, VMH, KEGG or MetaCyc, so a group may be only a fragment of its pathway.

1. 5,6,7,8-tetrahydrobiopterin:NAD+ oxidoreductase, EC 1.5.1.34, 1.6.99.7
   NADH + H+ + Dihydrobiopterin <=> NAD + Tetrahydrobiopterin  (cytosol)
   Genes: IL_RS10675

2. 5,6,7,8-tetrahydrobiopterin:NADP+ oxidoreductase, EC 1.5.1.34
   NADPH + H+ + Dihydrobiopterin <=> NADP + Tetrahydrobiopterin  (cytosol)
   Genes: IL_RS10675

3. chorismate:L-glutamine aminotransferase, EC 2.6.1.85
   L-Glutamine + Chorismate <=> L-Glutamate + ADC  (cytosol)
   Genes: IL_RS11930 or IL_RS08970 or pabB [IL_RS08725]

4. 7,8-dihydropteroate:L-glutamate ligase (ADP-forming), EC 6.3.2.12, 6.3.2.17
   ATP + L-Glutamate + Dihydropteroate => ADP + Phosphate + H+ + Dihydrofolate  (cytosol)
   Genes: folC [IL_RS05205]

5. Tetrahydrofolate:L-glutamate gamma-ligase (ADP-forming), EC 6.3.2.17
   ATP + L-Glutamate + Tetrahydrofolate => ADP + Phosphate + H+ + THF-L-glutamate  (cytosol)
   Genes: folC [IL_RS05205]

6. 4-amino-4-deoxychorismate pyruvate-lyase, EC 4.1.3.38
   ADC => Pyruvate + H+ + ABEE  (cytosol)
   Genes: pabC [IL_RS06870]

7. 2-amino-4-hydroxy-6-hydroxymethyl-7,8-dihydropteridine-diphosphate:4-aminobenzoate 2-amino-4-hydroxydihydropteridine-6-methenyltransferase, EC 2.5.1.15
   ABEE + 2-Amino-4-hydroxy-6-hydroxymethyl-7-8-dihydropteridinediphosphate => PPi + H+ + Dihydropteroate  (cytosol)
   Genes: folP [IL_RS04980]

8. 2-amino-4-hydroxy-6-hydroxymethyl-7,8-dihydropteridine:4-aminobenzoate 2-amino-4-hydroxydihydropteridine-6-methenyltransferase, EC 2.5.1.15
   ABEE + 6-hydroxymethyl dihydropterin <=> H2O + Dihydropteroate  (cytosol)
   Genes: folP [IL_RS04980]

9. GTP 8,9-hydrolase, EC 3.5.4.16
   H2O + GTP => Formamidopyrimidine nucleoside triphosphate  (cytosol)
   Genes: folE2 [IL_RS02485]

10. formamidopyrimidine nucleoside triphosphate amidohydrolase, EC 3.5.4.16
   H2O + Formamidopyrimidine nucleoside triphosphate <=> Formate + H+ + 2,5-Diaminopyrimidine nucleoside triphosphate  (cytosol)
   Genes: folE2 [IL_RS02485]

11. 2,5-Diaminopyrimidine nucleoside triphosphate mutase, EC 3.5.4.16
   2,5-Diaminopyrimidine nucleoside triphosphate <=> 2,5-Diamino-6-(5'-triphosphoryl-3',4'-trihydroxy-2'-oxopentyl)- amino-4-oxopyrimidine  (cytosol)
   Genes: folE2 [IL_RS02485]

12. 2-Amino-4-hydroxy-6-(erythro-1,2,3-trihydroxypropyl) dihydropteridine triphosphate hydrolase, EC 3.5.4.16
   2,5-Diamino-6-(5'-triphosphoryl-3',4'-trihydroxy-2'-oxopentyl)- amino-4-oxopyrimidine => H2O + 7,8-Dihydroneopterin 3'-triphosphate  (cytosol)
   Genes: folE2 [IL_RS02485]

13. 2-Amino-4-hydroxy-6-(erythro-1,2,3-trihydroxypropyl) dihydropteridine triphosphate phosphohydrolase (alkaline optimum), EC 3.1.3.1
   3 H2O + 7,8-Dihydroneopterin 3'-triphosphate => 3 Phosphate + 3 H+ + Dihydroneopterin  (cytosol)
   Genes: IL_RS10335

14. 2-amino-4-hydroxy-6-(D-erythro-1,2,3-trihydroxypropyl)-7,8-dihydropteridine glycolaldehyde-lyase, EC 4.1.2.25
   Dihydroneopterin <=> Glycolaldehyde + 6-hydroxymethyl dihydropterin  (cytosol)
   Genes: folB [IL_RS10120]

15. ATP:2-amino-4-hydroxy-6-hydroxymethyl-7,8-dihydropteridine 6'-pyrophosphotransferase, EC 2.7.6.3
   ATP + 6-hydroxymethyl dihydropterin <=> AMP + H+ + 2-Amino-4-hydroxy-6-hydroxymethyl-7-8-dihydropteridinediphosphate  (cytosol)
   Genes: folK [IL_RS07835] and folK [IL_RS10115] and folK [IL_RS11555]

Genes: folP, folB, folE2, folK, IL_RS10335, IL_RS10675, pabC, IL_RS11930, IL_RS08970, pabB, folC